aliphatic glucosinolate biosynthesis, side chain elongation cycle in an organism or community that the file does not name
Subsystem of C_beijerinckii_791 (DriesClose/Validation-PaRMMoSaHN), a genome-scale metabolic model of an organism or community that the file does not name. It holds 3 reactions and 1 gene.

- NAD + D-erythro-3-Methylmalate -> CO2 + NADH + 2-Oxobutyrate in the cytosol. (2R,3S)-3-methylmalate:NAD+ oxidoreductase (EC 1.1.1.85), encoded by HFBJIN_01275.
- NAD + 3-Isopropylmalate <-> H+ + NADH + 2-isopropyl-3-oxosuccinate in the cytosol. 3-Isopropylmalate:NAD+ oxidoreductase (EC 1.1.1.85), encoded by HFBJIN_01275.
- NAD + 3-Isopropylmalate -> CO2 + NADH + 4MOP in the cytosol. 3-isopropylmalate dehydrogenase (EC 1.1.1.85), encoded by HFBJIN_01275.